Monoterpenoid biosynthesis in Parasutterella excrementihominis YIT 11859
Subsystem of 762966.3 (emmamglass/ProbioticsAndWomensHealth), a genome-scale metabolic model of Parasutterella excrementihominis YIT 11859. It holds 4 reactions and 1 gene.
The model file names no subsystems; reactions are grouped by the subsystem or pathway that their identifiers have in BiGG, VMH, KEGG or MetaCyc, so a group may be only a fragment of its pathway.

- Limonene + NADPH + O2 + H+ -> (-)-trans-Carveol + H2O + NADP in the cytosol. (-)-Limonene,NADPH:oxygen oxidoreductase (6-hydroxylating) (EC 1.14.13.48), encoded by ag:AAC25032.
- NADP + (-)-trans-Carveol <-> Carvol + NADPH + H+ in the cytosol. Carveol Dehydrogenase (EC 1.1.1.243), encoded by ag:AAC25032.
- NADPH + O2 + H+ + Limonene -> Perillyl alcohol + H2O + NADP in the cytosol. (-)-Limonene,NADPH:oxygen oxidoreductase (7-hydroxylating) (EC 1.14.13.49), encoded by ag:AAC25032.
- H2O + Geranyldiphosphate <-> Fenchyl alcohol + PPi + H+ in the cytosol. Geranyl-Diphosphate Diphosphate-Lyase [Cyclizing, (-)-Endo-Fenchol-Forming] (EC 4.2.3.10), no gene assigned.